Pool reactions in Homo sapiens (part 1 of 2)
Subsystem of blankName (QuantitativeBiology/ai-hackathon-humangem), a genome-scale metabolic model of Homo sapiens. It holds 48 reactions and 11 genes.

1. 1-acylglycerol acylhydrolase, EC 3.1.1.23
   1-acylglycerol-VLDL pool + H2O → glycerol + fatty acid-VLDL pool  (cytosol)
   Genes: MGLL or ABHD12 or ABHD6

2. MAR00011
   0.5 fatty acid-chylomicron pool + 0.5 fatty acid-VLDL pool → fatty acid-uptake pool  (extracellular)

3. MAR00012
   fatty acid-uptake pool → 0.0001 (10Z)-heptadecenoic acid + 0.0001 (11Z,14Z)-eicosadienoic acid + 0.0001 (11Z,14Z,17Z)-eicosatrienoic acid + 0.0001 (13Z)-eicosenoic acid + 0.0001 (13Z)-octadecenoic acid + 0.0001 (13Z,16Z)-docosadienoic acid + 0.0001 (4Z,7Z,10Z,13Z,16Z)-DPA + 0.0001 (6Z,9Z)-octadecadienoic acid + 0.0001 (6Z,9Z,12Z,15Z,18Z)-TPA + 0.0001 (6Z,9Z,12Z,15Z,18Z,21Z)-THA + 0.0001 (7Z)-octadecenoic acid + 0.0001 (7Z)-tetradecenoic acid + 0.0001 (9E)-tetradecenoic acid + 0.0001 (9Z,12Z,15Z,18Z)-TTA + 0.0001 (9Z,12Z,15Z,18Z,21Z)-TPA + 0.0001 10,13,16,19-docosatetraenoic acid + 0.0001 10,13,16-docosatriynoic acid + 0.0001 12,15,18,21-tetracosatetraenoic acid + 0.0001 13,16,19-docosatrienoic acid + 0.0001 7-palmitoleic acid + 0.0001 8,11-eicosadienoic acid + 0.0001 9-eicosenoic acid + 0.0001 9-heptadecylenic acid + 0.0001 adrenic acid + 0.0082 arachidonate + 0.0001 behenic acid + 0.0001 cerotic acid + 0.0001 cis-cetoleic acid + 0.0001 cis-erucic acid + 0.0001 cis-gondoic acid + 0.0001 cis-vaccenic acid + 0.0041 DHA + 0.002 dihomo-gamma-linolenate + 0.0001 DPA + 0.0001 eicosanoate + 0.0001 elaidate + 0.001 EPA + 0.0001 gamma-linolenate + 0.0001 heneicosanoic acid + 0.0001 lauric acid + 0.0001 lignocerate + 0.1535 linoleate + 0.0092 linolenate + 0.0001 margaric acid + 0.0001 mead acid + 0.0338 myristic acid + 0.0001 nervonic acid + 0.0001 nonadecylic acid + 0.3837 oleate + 0.0001 omega-3-arachidonic acid + 0.3015 palmitate + 0.0522 palmitolate + 0.0001 pentadecylic acid + 0.0001 physeteric acid + 0.046 stearate + 0.0001 stearidonic acid + 0.0001 tricosanoic acid + 0.0001 tridecylic acid + 0.0001 ximenic acid  (extracellular)

4. MAR00013, EC 3.1.1.34
   HDL → 20 cholesterol + 160 cholesterol-ester pool + HDL remnant  (extracellular)
   Genes: LPL

5. MAR00014, EC 3.1.1.34
   LDL → 680 cholesterol + 1515 cholesterol-ester pool + LDL remnant  (extracellular)
   Genes: LPL

6. MAR00477
   2 bile-PC pool + PC-LD pool + PE-LD pool → phospholipids extracellular pool  (extracellular)

7. MAR00685
   fatty acid-LD-TG1 pool (liver tissue) → 0.0001 (10Z)-heptadecenoic acid + 0.0001 (11Z,14Z)-eicosadienoic acid + 0.0001 (11Z,14Z,17Z)-eicosatrienoic acid + 0.0001 (13Z)-eicosenoic acid + 0.0001 (13Z)-octadecenoic acid + 0.0001 (13Z,16Z)-docosadienoic acid + 0.0001 (4Z,7Z,10Z,13Z,16Z)-DPA + 0.0001 (6Z,9Z)-octadecadienoic acid + 0.0001 (6Z,9Z,12Z,15Z,18Z)-TPA + 0.0001 (6Z,9Z,12Z,15Z,18Z,21Z)-THA + 0.0001 (7Z)-octadecenoic acid + 0.0001 (7Z)-tetradecenoic acid + 0.0001 (9E)-tetradecenoic acid + 0.0001 (9Z,12Z,15Z,18Z)-TTA + 0.0001 (9Z,12Z,15Z,18Z,21Z)-TPA + 0.0001 10,13,16,19-docosatetraenoic acid + 0.0001 10,13,16-docosatriynoic acid + 0.0001 12,15,18,21-tetracosatetraenoic acid + 0.0001 13,16,19-docosatrienoic acid + 0.0001 7-palmitoleic acid + 0.0001 8,11-eicosadienoic acid + 0.0001 9-eicosenoic acid + 0.0001 9-heptadecylenic acid + 0.0001 adrenic acid + 0.0024 arachidonate + 0.0001 behenic acid + 0.0001 cerotic acid + 0.0001 cis-cetoleic acid + 0.0001 cis-erucic acid + 0.0001 cis-gondoic acid + 0.0208 cis-vaccenic acid + 0.0005 DHA + 0.0013 dihomo-gamma-linolenate + 0.0017 DPA + 0.0001 eicosanoate + 0.0001 elaidate + 0.0013 EPA + 0.0048 gamma-linolenate + 0.0001 heneicosanoic acid + 0.0001 lauric acid + 0.0001 lignocerate + 0.0741 linoleate + 0.0037 linolenate + 0.0001 margaric acid + 0.0001 mead acid + 0.0096 myristic acid + 0.0001 nervonic acid + 0.0001 nonadecylic acid + 0.122 oleate + 0.0001 omega-3-arachidonic acid + 0.64 palmitate + 0.0286 palmitolate + 0.0001 pentadecylic acid + 0.0001 physeteric acid + 0.082 stearate + 0.0028 stearidonic acid + 0.0001 tricosanoic acid + 0.0001 tridecylic acid + 0.0001 ximenic acid  (cytosol)
   Evidence: PMID 16137923

8. MAR00688
   fatty acid-LD-PC pool (liver tissue) ⇌ 0.0005 (10Z)-heptadecenoic acid + 0.0005 (11Z,14Z)-eicosadienoic acid + 0.0005 (11Z,14Z,17Z)-eicosatrienoic acid + 0.0005 (13Z)-eicosenoic acid + 0.0005 (13Z)-octadecenoic acid + 0.0005 (13Z,16Z)-docosadienoic acid + 0.0039 (4Z,7Z,10Z,13Z,16Z)-DPA + 0.0005 (6Z,9Z)-octadecadienoic acid + 0.0005 (6Z,9Z,12Z,15Z,18Z)-TPA + 0.0005 (6Z,9Z,12Z,15Z,18Z,21Z)-THA + 0.0005 (7Z)-octadecenoic acid + 0.0005 (7Z)-tetradecenoic acid + 0.0005 (9E)-tetradecenoic acid + 0.0005 (9Z,12Z,15Z,18Z)-TTA + 0.0005 (9Z,12Z,15Z,18Z,21Z)-TPA + 0.0005 10,13,16,19-docosatetraenoic acid + 0.0005 10,13,16-docosatriynoic acid + 0.0005 12,15,18,21-tetracosatetraenoic acid + 0.0005 13,16,19-docosatrienoic acid + 0.0005 7-palmitoleic acid + 0.0005 8,11-eicosadienoic acid + 0.0005 9-eicosenoic acid + 0.0005 9-heptadecylenic acid + 0.0011 adrenic acid + 0.0709 arachidonate + 0.0005 behenic acid + 0.0005 cerotic acid + 0.0005 cis-cetoleic acid + 0.0005 cis-erucic acid + 0.0005 cis-gondoic acid + 0.0271 cis-vaccenic acid + 0.0252 DHA + 0.0228 dihomo-gamma-linolenate + 0.0056 DPA + 0.0005 eicosanoate + 0.0005 elaidate + 0.0109 EPA + 0.0036 gamma-linolenate + 0.0005 heneicosanoic acid + 0.0005 lauric acid + 0.0005 lignocerate + 0.2479 linoleate + 0.0047 linolenate + 0.0005 margaric acid + 0.0005 mead acid + 0.0054 myristic acid + 0.0005 nervonic acid + 0.0005 nonadecylic acid + 0.1143 oleate + 0.0178 omega-3-arachidonic acid + 0.2781 palmitate + 0.0105 palmitolate + 0.0005 pentadecylic acid + 0.0005 physeteric acid + 0.1271 stearate + 0.0026 stearidonic acid + 0.0005 tricosanoic acid + 0.0005 tridecylic acid + 0.0005 ximenic acid  (cytosol)
   Evidence: PMID 16137923

9. MAR00692
   fatty acid-LD-SM pool (liver tissue) ⇌ 0.002 (10Z)-heptadecenoic acid + 0.002 (11Z,14Z)-eicosadienoic acid + 0.002 (11Z,14Z,17Z)-eicosatrienoic acid + 0.002 (13Z)-eicosenoic acid + 0.002 (13Z)-octadecenoic acid + 0.002 (13Z,16Z)-docosadienoic acid + 0.002 (4Z,7Z,10Z,13Z,16Z)-DPA + 0.002 (6Z,9Z)-octadecadienoic acid + 0.002 (6Z,9Z,12Z,15Z,18Z)-TPA + 0.002 (6Z,9Z,12Z,15Z,18Z,21Z)-THA + 0.002 (7Z)-octadecenoic acid + 0.002 (7Z)-tetradecenoic acid + 0.002 (9E)-tetradecenoic acid + 0.002 (9Z,12Z,15Z,18Z)-TTA + 0.002 (9Z,12Z,15Z,18Z,21Z)-TPA + 0.002 10,13,16,19-docosatetraenoic acid + 0.002 10,13,16-docosatriynoic acid + 0.002 12,15,18,21-tetracosatetraenoic acid + 0.002 13,16,19-docosatrienoic acid + 0.002 7-palmitoleic acid + 0.002 8,11-eicosadienoic acid + 0.002 9-eicosenoic acid + 0.002 9-heptadecylenic acid + 0.002 adrenic acid + 0.0136 arachidonate + 0.002 behenic acid + 0.002 cerotic acid + 0.002 cis-cetoleic acid + 0.002 cis-erucic acid + 0.002 cis-gondoic acid + 0.0453 cis-vaccenic acid + 0.003 DHA + 0.002 dihomo-gamma-linolenate + 0.002 DPA + 0.002 eicosanoate + 0.002 elaidate + 0.0068 EPA + 0.002 gamma-linolenate + 0.002 heneicosanoic acid + 0.002 lauric acid + 0.002 lignocerate + 0.025 linoleate + 0.0075 linolenate + 0.002 margaric acid + 0.002 mead acid + 0.011 myristic acid + 0.002 nervonic acid + 0.002 nonadecylic acid + 0.061 oleate + 0.002 omega-3-arachidonic acid + 0.557 palmitate + 0.0358 palmitolate + 0.002 pentadecylic acid + 0.002 physeteric acid + 0.138 stearate + 0.002 stearidonic acid + 0.002 tricosanoic acid + 0.002 tridecylic acid + 0.002 ximenic acid  (cytosol)
   Evidence: PMID 16137923

10. Fatty acid pool formation and breakdown
   fatty acid pool ⇌ 0.0004 (10Z)-heptadecenoic acid + 0.0004 (11Z,14Z)-eicosadienoic acid + 0.0004 (11Z,14Z,17Z)-eicosatrienoic acid + 0.0004 (13Z)-eicosenoic acid + 0.0004 (13Z)-octadecenoic acid + 0.0004 (13Z,16Z)-docosadienoic acid + 0.0038 (4Z,7Z,10Z,13Z,16Z)-DPA + 0.0004 (6Z,9Z)-octadecadienoic acid + 0.0004 (6Z,9Z,12Z,15Z,18Z)-TPA + 0.0004 (6Z,9Z,12Z,15Z,18Z,21Z)-THA + 0.0004 (7Z)-octadecenoic acid + 0.0004 (7Z)-tetradecenoic acid + 0.0004 (9E)-tetradecenoic acid + 0.0004 (9Z,12Z,15Z,18Z)-TTA + 0.0004 (9Z,12Z,15Z,18Z,21Z)-TPA + 0.0004 10,13,16,19-docosatetraenoic acid + 0.0004 10,13,16-docosatriynoic acid + 0.0004 12,15,18,21-tetracosatetraenoic acid + 0.0004 13,16,19-docosatrienoic acid + 0.0004 7-palmitoleic acid + 0.0004 8,11-eicosadienoic acid + 0.0004 9-eicosenoic acid + 0.0004 9-heptadecylenic acid + 0.0014 adrenic acid + 0.1083 arachidonate + 0.0004 behenic acid + 0.0004 cerotic acid + 0.0004 cis-cetoleic acid + 0.0004 cis-erucic acid + 0.0004 cis-gondoic acid + 0.025 cis-vaccenic acid + 0.0278 DHA + 0.0215 dihomo-gamma-linolenate + 0.0059 DPA + 0.0004 eicosanoate + 0.0004 elaidate + 0.0116 EPA + 0.0029 gamma-linolenate + 0.0004 heneicosanoic acid + 0.0004 lauric acid + 0.0004 lignocerate + 0.1915 linoleate + 0.0084 linolenate + 0.0004 margaric acid + 0.0004 mead acid + 0.0133 myristic acid + 0.0004 nervonic acid + 0.0004 nonadecylic acid + 0.1545 oleate + 0.0115 omega-3-arachidonic acid + 0.222 palmitate + 0.0219 palmitolate + 0.0004 pentadecylic acid + 0.0004 physeteric acid + 0.1498 stearate + 0.0025 stearidonic acid + 0.0004 tricosanoic acid + 0.0004 tridecylic acid + 0.0004 ximenic acid  (cytosol)

11. MAR00686
   fatty acid-LD-TG2 pool (liver tissue) → 0.0001 (10Z)-heptadecenoic acid + 0.0001 (11Z,14Z)-eicosadienoic acid + 0.0001 (11Z,14Z,17Z)-eicosatrienoic acid + 0.0001 (13Z)-eicosenoic acid + 0.0001 (13Z)-octadecenoic acid + 0.0001 (13Z,16Z)-docosadienoic acid + 0.0016 (4Z,7Z,10Z,13Z,16Z)-DPA + 0.0001 (6Z,9Z)-octadecadienoic acid + 0.0001 (6Z,9Z,12Z,15Z,18Z)-TPA + 0.0001 (6Z,9Z,12Z,15Z,18Z,21Z)-THA + 0.0001 (7Z)-octadecenoic acid + 0.0001 (7Z)-tetradecenoic acid + 0.0001 (9E)-tetradecenoic acid + 0.0001 (9Z,12Z,15Z,18Z)-TTA + 0.0001 (9Z,12Z,15Z,18Z,21Z)-TPA + 0.0001 10,13,16,19-docosatetraenoic acid + 0.0001 10,13,16-docosatriynoic acid + 0.0001 12,15,18,21-tetracosatetraenoic acid + 0.0001 13,16,19-docosatrienoic acid + 0.0001 7-palmitoleic acid + 0.0001 8,11-eicosadienoic acid + 0.0001 9-eicosenoic acid + 0.0001 9-heptadecylenic acid + 0.0032 adrenic acid + 0.0521 arachidonate + 0.0001 behenic acid + 0.0001 cerotic acid + 0.0001 cis-cetoleic acid + 0.0001 cis-erucic acid + 0.0001 cis-gondoic acid + 0.0217 cis-vaccenic acid + 0.0081 DHA + 0.0023 dihomo-gamma-linolenate + 0.0018 DPA + 0.0001 eicosanoate + 0.0001 elaidate + 0.0003 EPA + 0.003 gamma-linolenate + 0.0001 heneicosanoic acid + 0.0001 lauric acid + 0.0001 lignocerate + 0.281 linoleate + 0.0119 linolenate + 0.0001 margaric acid + 0.0001 mead acid + 0.0024 myristic acid + 0.0001 nervonic acid + 0.0001 nonadecylic acid + 0.4226 oleate + 0.0001 omega-3-arachidonic acid + 0.12 palmitate + 0.0229 palmitolate + 0.0001 pentadecylic acid + 0.0001 physeteric acid + 0.0384 stearate + 0.0025 stearidonic acid + 0.0001 tricosanoic acid + 0.0001 tridecylic acid + 0.0001 ximenic acid  (cytosol)
   Evidence: PMID 16137923

12. MAR00687
   fatty acid-LD-TG3 pool (liver tissue) → 0.0001 (10Z)-heptadecenoic acid + 0.0001 (11Z,14Z)-eicosadienoic acid + 0.0001 (11Z,14Z,17Z)-eicosatrienoic acid + 0.0001 (13Z)-eicosenoic acid + 0.0001 (13Z)-octadecenoic acid + 0.0001 (13Z,16Z)-docosadienoic acid + 0.0011 (4Z,7Z,10Z,13Z,16Z)-DPA + 0.0001 (6Z,9Z)-octadecadienoic acid + 0.0001 (6Z,9Z,12Z,15Z,18Z)-TPA + 0.0001 (6Z,9Z,12Z,15Z,18Z,21Z)-THA + 0.0001 (7Z)-octadecenoic acid + 0.0001 (7Z)-tetradecenoic acid + 0.0001 (9E)-tetradecenoic acid + 0.0001 (9Z,12Z,15Z,18Z)-TTA + 0.0001 (9Z,12Z,15Z,18Z,21Z)-TPA + 0.0001 10,13,16,19-docosatetraenoic acid + 0.0001 10,13,16-docosatriynoic acid + 0.0001 12,15,18,21-tetracosatetraenoic acid + 0.0001 13,16,19-docosatrienoic acid + 0.0001 7-palmitoleic acid + 0.0001 8,11-eicosadienoic acid + 0.0001 9-eicosenoic acid + 0.0001 9-heptadecylenic acid + 0.0022 adrenic acid + 0.0264 arachidonate + 0.0001 behenic acid + 0.0001 cerotic acid + 0.0001 cis-cetoleic acid + 0.0001 cis-erucic acid + 0.0001 cis-gondoic acid + 0.0194 cis-vaccenic acid + 0.0221 DHA + 0.0141 dihomo-gamma-linolenate + 0.0038 DPA + 0.0001 eicosanoate + 0.0001 elaidate + 0.0035 EPA + 0.0081 gamma-linolenate + 0.0001 heneicosanoic acid + 0.0001 lauric acid + 0.0001 lignocerate + 0.278 linoleate + 0.0023 linolenate + 0.0001 margaric acid + 0.0001 mead acid + 0.003 myristic acid + 0.0001 nervonic acid + 0.0001 nonadecylic acid + 0.4519 oleate + 0.0001 omega-3-arachidonic acid + 0.0849 palmitate + 0.014 palmitolate + 0.0001 pentadecylic acid + 0.0001 physeteric acid + 0.0584 stearate + 0.0026 stearidonic acid + 0.0001 tricosanoic acid + 0.0001 tridecylic acid + 0.0001 ximenic acid  (cytosol)
   Evidence: PMID 16137923

13. MAR00689
   fatty acid-LD-PE pool (liver tissue) → 0.0005 (10Z)-heptadecenoic acid + 0.0005 (11Z,14Z)-eicosadienoic acid + 0.0005 (11Z,14Z,17Z)-eicosatrienoic acid + 0.0005 (13Z)-eicosenoic acid + 0.0005 (13Z)-octadecenoic acid + 0.0005 (13Z,16Z)-docosadienoic acid + 0.0052 (4Z,7Z,10Z,13Z,16Z)-DPA + 0.0005 (6Z,9Z)-octadecadienoic acid + 0.0005 (6Z,9Z,12Z,15Z,18Z)-TPA + 0.0005 (6Z,9Z,12Z,15Z,18Z,21Z)-THA + 0.0005 (7Z)-octadecenoic acid + 0.0005 (7Z)-tetradecenoic acid + 0.0005 (9E)-tetradecenoic acid + 0.0005 (9Z,12Z,15Z,18Z)-TTA + 0.0005 (9Z,12Z,15Z,18Z,21Z)-TPA + 0.0005 10,13,16,19-docosatetraenoic acid + 0.0005 10,13,16-docosatriynoic acid + 0.0005 12,15,18,21-tetracosatetraenoic acid + 0.0005 13,16,19-docosatrienoic acid + 0.0005 7-palmitoleic acid + 0.0005 8,11-eicosadienoic acid + 0.0005 9-eicosenoic acid + 0.0005 9-heptadecylenic acid + 0.0007 adrenic acid + 0.2125 arachidonate + 0.0005 behenic acid + 0.0005 cerotic acid + 0.0005 cis-cetoleic acid + 0.0005 cis-erucic acid + 0.0005 cis-gondoic acid + 0.0285 cis-vaccenic acid + 0.0459 DHA + 0.0411 dihomo-gamma-linolenate + 0.0067 DPA + 0.0005 eicosanoate + 0.0005 elaidate + 0.0221 EPA + 0.0011 gamma-linolenate + 0.0005 heneicosanoic acid + 0.0005 lauric acid + 0.0005 lignocerate + 0.1312 linoleate + 0.0166 linolenate + 0.0005 margaric acid + 0.0005 mead acid + 0.0319 myristic acid + 0.0005 nervonic acid + 0.0005 nonadecylic acid + 0.0619 oleate + 0.0163 omega-3-arachidonic acid + 0.1243 palmitate + 0.0327 palmitolate + 0.0005 pentadecylic acid + 0.0005 physeteric acid + 0.1983 stearate + 0.0025 stearidonic acid + 0.0005 tricosanoic acid + 0.0005 tridecylic acid + 0.0005 ximenic acid  (cytosol)
   Evidence: PMID 16137923

14. MAR00690
   fatty acid-LD-PS pool (liver tissue) → 0.0005 (10Z)-heptadecenoic acid + 0.0005 (11Z,14Z)-eicosadienoic acid + 0.0005 (11Z,14Z,17Z)-eicosatrienoic acid + 0.0005 (13Z)-eicosenoic acid + 0.0005 (13Z)-octadecenoic acid + 0.0005 (13Z,16Z)-docosadienoic acid + 0.0055 (4Z,7Z,10Z,13Z,16Z)-DPA + 0.0005 (6Z,9Z)-octadecadienoic acid + 0.0005 (6Z,9Z,12Z,15Z,18Z)-TPA + 0.0005 (6Z,9Z,12Z,15Z,18Z,21Z)-THA + 0.0005 (7Z)-octadecenoic acid + 0.0005 (7Z)-tetradecenoic acid + 0.0005 (9E)-tetradecenoic acid + 0.0005 (9Z,12Z,15Z,18Z)-TTA + 0.0005 (9Z,12Z,15Z,18Z,21Z)-TPA + 0.0005 10,13,16,19-docosatetraenoic acid + 0.0005 10,13,16-docosatriynoic acid + 0.0005 12,15,18,21-tetracosatetraenoic acid + 0.0005 13,16,19-docosatrienoic acid + 0.0005 7-palmitoleic acid + 0.0005 8,11-eicosadienoic acid + 0.0005 9-eicosenoic acid + 0.0005 9-heptadecylenic acid + 0.0043 adrenic acid + 0.2005 arachidonate + 0.0005 behenic acid + 0.0005 cerotic acid + 0.0005 cis-cetoleic acid + 0.0005 cis-erucic acid + 0.0005 cis-gondoic acid + 0.0131 cis-vaccenic acid + 0.0931 DHA + 0.0089 dihomo-gamma-linolenate + 0.0329 DPA + 0.0005 eicosanoate + 0.0005 elaidate + 0.0286 EPA + 0.0011 gamma-linolenate + 0.0005 heneicosanoic acid + 0.0005 lauric acid + 0.0005 lignocerate + 0.0177 linoleate + 0.0035 linolenate + 0.0005 margaric acid + 0.0005 mead acid + 0.0055 myristic acid + 0.0005 nervonic acid + 0.0005 nonadecylic acid + 0.0323 oleate + 0.0174 omega-3-arachidonic acid + 0.0337 palmitate + 0.0058 palmitolate + 0.0005 pentadecylic acid + 0.0005 physeteric acid + 0.4731 stearate + 0.0025 stearidonic acid + 0.0005 tricosanoic acid + 0.0005 tridecylic acid + 0.0005 ximenic acid  (cytosol)
   Evidence: PMID 16137923

15. MAR00691
   fatty acid-LD-PI pool (liver tissue) → 0.0005 (10Z)-heptadecenoic acid + 0.0005 (11Z,14Z)-eicosadienoic acid + 0.0005 (11Z,14Z,17Z)-eicosatrienoic acid + 0.0005 (13Z)-eicosenoic acid + 0.0005 (13Z)-octadecenoic acid + 0.0005 (13Z,16Z)-docosadienoic acid + 0.0124 (4Z,7Z,10Z,13Z,16Z)-DPA + 0.0005 (6Z,9Z)-octadecadienoic acid + 0.0005 (6Z,9Z,12Z,15Z,18Z)-TPA + 0.0005 (6Z,9Z,12Z,15Z,18Z,21Z)-THA + 0.0005 (7Z)-octadecenoic acid + 0.0005 (7Z)-tetradecenoic acid + 0.0005 (9E)-tetradecenoic acid + 0.0005 (9Z,12Z,15Z,18Z)-TTA + 0.0005 (9Z,12Z,15Z,18Z,21Z)-TPA + 0.0005 10,13,16,19-docosatetraenoic acid + 0.0005 10,13,16-docosatriynoic acid + 0.0005 12,15,18,21-tetracosatetraenoic acid + 0.0005 13,16,19-docosatrienoic acid + 0.0005 7-palmitoleic acid + 0.0005 8,11-eicosadienoic acid + 0.0005 9-eicosenoic acid + 0.0005 9-heptadecylenic acid + 0.0031 adrenic acid + 0.2118 arachidonate + 0.0005 behenic acid + 0.0005 cerotic acid + 0.0005 cis-cetoleic acid + 0.0005 cis-erucic acid + 0.0005 cis-gondoic acid + 0.0266 cis-vaccenic acid + 0.0269 DHA + 0.0228 dihomo-gamma-linolenate + 0.0101 DPA + 0.0005 eicosanoate + 0.0005 elaidate + 0.0043 EPA + 0.0012 gamma-linolenate + 0.0005 heneicosanoic acid + 0.0005 lauric acid + 0.0005 lignocerate + 0.0678 linoleate + 0.0019 linolenate + 0.0005 margaric acid + 0.0005 mead acid + 0.0056 myristic acid + 0.0005 nervonic acid + 0.0005 nonadecylic acid + 0.136 oleate + 0.0179 omega-3-arachidonic acid + 0.0678 palmitate + 0.0053 palmitolate + 0.0005 pentadecylic acid + 0.0005 physeteric acid + 0.3553 stearate + 0.0027 stearidonic acid + 0.0005 tricosanoic acid + 0.0005 tridecylic acid + 0.0005 ximenic acid  (cytosol)
   Evidence: PMID 16137923

16. MAR01185
   4(R)-hydroxy-dodec-(6Z)-enoate + CoA → (2E)-dodecenoyl-CoA + H+ + O2  (mitochondria)

17. MAR01227
   4(S)-hydroxy-dodec-(6Z)-enoate + CoA → (2E)-dodecenoyl-CoA + H+ + O2  (mitochondria)

18. MAR05233
   HDL remnant → 2 apoA1 + 30 H+ + 90 PC-LD pool + 25 PE-LD pool + 30 PS-LD pool + 75 SM pool  (lysosome)

19. MAR05234
   2 apoA1 + 20 cholesterol + 160 cholesterol-ester pool + 30 H+ + 90 PC-LD pool + 25 PE-LD pool + 30 PS-LD pool + 75 SM pool → HDL  (endoplasmic reticulum)

20. MAR05238
   LDL remnant → 25 2-lysolecithin pool + apoB100 + 110 CDP-diacylglycerol-LD-PI pool + 220 H+ + 425 PC-LD pool + 30 PE-LD pool + 160 SM pool  (lysosome)

21. MAR05239
   25 2-lysolecithin pool + apoB100 + 110 CDP-diacylglycerol-LD-PI pool + 680 cholesterol + 1515 cholesterol-ester pool + 220 H+ + 425 PC-LD pool + 30 PE-LD pool + 160 SM pool → LDL  (endoplasmic reticulum)

22. MAR05243
   VLDL remnant → 165 2-lysolecithin pool + apoB100 + 7 apoE + 500 cholesterol + 1645 cholesterol-ester pool + H+ + 2165 PC-LD pool + 185 PE-LD pool + PI pool + 755 SM pool  (lysosome)

23. cholesterol-ester pool formation and breakdown
   cholesterol-ester pool ⇌ 0.0004 cholesterol-ester-10,13,16,19-docosa + 0.0004 cholesterol-ester-10,13,16-docosa + 0.0004 cholesterol-ester-10-hepta + 0.0004 cholesterol-ester-11,14,17-eico + 0.0004 cholesterol-ester-11,14-eicosa + 0.0004 cholesterol-ester-11-docose + 0.0004 cholesterol-ester-11-eico + 0.0004 cholesterol-ester-12,15,18,21-tetracosa + 0.0004 cholesterol-ester-13,16,19-doco + 0.0004 cholesterol-ester-13,16-docosa + 0.0004 cholesterol-ester-13-docose + 0.0004 cholesterol-ester-13-eicose + 0.0004 cholesterol-ester-13-octade + 0.0004 cholesterol-ester-15-tetra + 0.0278 cholesterol-ester-4,7,10,13,16,19-doco + 0.0038 cholesterol-ester-4,7,10,13,16-docosa + 0.0116 cholesterol-ester-5,8,11,14,17-eico + 0.0004 cholesterol-ester-5,8,11-eico + 0.0004 cholesterol-ester-5-tetra + 0.0004 cholesterol-ester-6,9,12,15,18,21-tetra + 0.0004 cholesterol-ester-6,9,12,15,18-tetraco + 0.0025 cholesterol-ester-6,9,12,15-octa + 0.0004 cholesterol-ester-6,9-octa + 0.0059 cholesterol-ester-7,10,13,16,19-docosa + 0.0014 cholesterol-ester-7,10,13,16-docosa + 0.0004 cholesterol-ester-7-hexa + 0.0004 cholesterol-ester-7-octade + 0.0004 cholesterol-ester-7-tetrade + 0.0115 cholesterol-ester-8,11,14,17-eico + 0.0004 cholesterol-ester-8,11-eico + 0.0004 cholesterol-ester-9,12,15,18,21-tetra + 0.0004 cholesterol-ester-9,12,15,18-tetraco + 0.0004 cholesterol-ester-9-eicose + 0.0004 cholesterol-ester-9-heptade + 0.0004 cholesterol-ester-9-octa + 0.0004 cholesterol-ester-9-tetrade + 0.1083 cholesterol-ester-arach + 0.025 cholesterol-ester-cis-vac + 0.0215 cholesterol-ester-dihomo-gamma + 0.0004 cholesterol-ester-docosa + 0.0004 cholesterol-ester-eico + 0.0029 cholesterol-ester-gamma-lin + 0.0004 cholesterol-ester-heneico + 0.0004 cholesterol-ester-hepta + 0.0004 cholesterol-ester-hexacosa + 0.0004 cholesterol-ester-hexecose + 0.0004 cholesterol-ester-laur + 0.1915 cholesterol-ester-lin + 0.0084 cholesterol-ester-linolen + 0.0133 cholesterol-ester-myrist + 0.0004 cholesterol-ester-nanode + 0.1545 cholesterol-ester-ol + 0.222 cholesterol-ester-palm + 0.0219 cholesterol-ester-palmn + 0.0004 cholesterol-ester-penta + 0.1498 cholesterol-ester-stea + 0.0004 cholesterol-ester-tetraco + 0.0004 cholesterol-ester-trico + 0.0004 cholesterol-ester-tridec  (lysosome)

24. MAR05244
   165 2-lysolecithin pool + apoB100 + 7 apoE + 500 cholesterol + 1645 cholesterol-ester pool + H+ + 2165 PC-LD pool + 185 PE-LD pool + PI pool + 755 SM pool + 10385 TAG-VLDL pool → VLDL  (endoplasmic reticulum)

25. MAR05247
   chylomicron remnant → 2-lysolecithin pool + apoB48 + apoE + 2 cholesterol + 3 cholesterol-ester pool + 2 H+ + PC-LD pool + PE-LD pool + PI pool + PS-LD pool + SM pool + 90 TAG-chylomicron pool  (lysosome)

26. MAR05257
   fatty acid-LD-PC pool (liver tissue) → 0.0005 (10Z)-heptadecenoic acid + 0.0005 (11Z,14Z)-eicosadienoic acid + 0.0005 (11Z,14Z,17Z)-eicosatrienoic acid + 0.0005 (13Z)-eicosenoic acid + 0.0005 (13Z)-octadecenoic acid + 0.0005 (13Z,16Z)-docosadienoic acid + 0.0039 (4Z,7Z,10Z,13Z,16Z)-DPA + 0.0005 (6Z,9Z)-octadecadienoic acid + 0.0005 (6Z,9Z,12Z,15Z,18Z)-TPA + 0.0005 (6Z,9Z,12Z,15Z,18Z,21Z)-THA + 0.0005 (7Z)-octadecenoic acid + 0.0005 (7Z)-tetradecenoic acid + 0.0005 (9E)-tetradecenoic acid + 0.0005 (9Z,12Z,15Z,18Z)-TTA + 0.0005 (9Z,12Z,15Z,18Z,21Z)-TPA + 0.0005 10,13,16,19-docosatetraenoic acid + 0.0005 10,13,16-docosatriynoic acid + 0.0005 12,15,18,21-tetracosatetraenoic acid + 0.0005 13,16,19-docosatrienoic acid + 0.0005 7-palmitoleic acid + 0.0005 8,11-eicosadienoic acid + 0.0005 9-eicosenoic acid + 0.0005 9-heptadecylenic acid + 0.0011 adrenic acid + 0.0709 arachidonate + 0.0005 behenic acid + 0.0005 cerotic acid + 0.0005 cis-cetoleic acid + 0.0005 cis-erucic acid + 0.0005 cis-gondoic acid + 0.0271 cis-vaccenic acid + 0.0252 DHA + 0.0228 dihomo-gamma-linolenate + 0.0056 DPA + 0.0005 eicosanoate + 0.0005 elaidate + 0.0109 EPA + 0.0036 gamma-linolenate + 0.0005 heneicosanoic acid + 0.0005 lauric acid + 0.0005 lignocerate + 0.2479 linoleate + 0.0047 linolenate + 0.0005 margaric acid + 0.0005 mead acid + 0.0054 myristic acid + 0.0005 nervonic acid + 0.0005 nonadecylic acid + 0.1143 oleate + 0.0178 omega-3-arachidonic acid + 0.2781 palmitate + 0.0105 palmitolate + 0.0005 pentadecylic acid + 0.0005 physeteric acid + 0.1271 stearate + 0.0026 stearidonic acid + 0.0005 tricosanoic acid + 0.0005 tridecylic acid + 0.0005 ximenic acid  (endoplasmic reticulum)
   Evidence: PMID 16137923

27. Fatty acid pool formation and breakdown
   fatty acid pool ⇌ 0.0004 (10Z)-heptadecenoic acid + 0.0004 (11Z,14Z)-eicosadienoic acid + 0.0004 (11Z,14Z,17Z)-eicosatrienoic acid + 0.0004 (13Z)-eicosenoic acid + 0.0004 (13Z)-octadecenoic acid + 0.0004 (13Z,16Z)-docosadienoic acid + 0.0038 (4Z,7Z,10Z,13Z,16Z)-DPA + 0.0004 (6Z,9Z)-octadecadienoic acid + 0.0004 (6Z,9Z,12Z,15Z,18Z)-TPA + 0.0004 (6Z,9Z,12Z,15Z,18Z,21Z)-THA + 0.0004 (7Z)-octadecenoic acid + 0.0004 (7Z)-tetradecenoic acid + 0.0004 (9E)-tetradecenoic acid + 0.0004 (9Z,12Z,15Z,18Z)-TTA + 0.0004 (9Z,12Z,15Z,18Z,21Z)-TPA + 0.0004 10,13,16,19-docosatetraenoic acid + 0.0004 10,13,16-docosatriynoic acid + 0.0004 12,15,18,21-tetracosatetraenoic acid + 0.0004 13,16,19-docosatrienoic acid + 0.0004 7-palmitoleic acid + 0.0004 8,11-eicosadienoic acid + 0.0004 9-eicosenoic acid + 0.0004 9-heptadecylenic acid + 0.0014 adrenic acid + 0.1083 arachidonate + 0.0004 behenic acid + 0.0004 cerotic acid + 0.0004 cis-cetoleic acid + 0.0004 cis-erucic acid + 0.0004 cis-gondoic acid + 0.025 cis-vaccenic acid + 0.0278 DHA + 0.0215 dihomo-gamma-linolenate + 0.0059 DPA + 0.0004 eicosanoate + 0.0004 elaidate + 0.0116 EPA + 0.0029 gamma-linolenate + 0.0004 heneicosanoic acid + 0.0004 lauric acid + 0.0004 lignocerate + 0.1915 linoleate + 0.0084 linolenate + 0.0004 margaric acid + 0.0004 mead acid + 0.0133 myristic acid + 0.0004 nervonic acid + 0.0004 nonadecylic acid + 0.1545 oleate + 0.0115 omega-3-arachidonic acid + 0.222 palmitate + 0.0219 palmitolate + 0.0004 pentadecylic acid + 0.0004 physeteric acid + 0.1498 stearate + 0.0025 stearidonic acid + 0.0004 tricosanoic acid + 0.0004 tridecylic acid + 0.0004 ximenic acid  (endoplasmic reticulum)

28. MAR09022
   TAG-extraction → 0.5 TAG-chylomicron pool + 0.5 TAG-VLDL pool  (extracellular)

29. MAR00031
   0.19 1,2-diacylglycerol-LD-TAG pool + 0.0014 1-acyl-PE pool + 0.0024 1-radyl-2-acyl-sn-glycero-3-phosphocholine + 0.0006 2-lysolecithin pool + 0.005 cholesterol + 0.34 cholesterol-ester pool + 0.0008 O-1-alk-1-enyl-2-acyl-sn-glycero-3-phosphoethanolamine + 0.0092 PC-LD pool + 0.0034 PE-LD pool + 0.0016 PI pool + 0.0002 PS-LD pool + 0.0004 SM pool + 0.44 TAG-LD pool + 0.005 fatty acid pool → lipid droplet  (cytosol)
   Genes: PLIN3 or FITM1 or PLIN2 or PLIN1 or PLIN4 or BSCL2 or FITM2

30. 1-acylglycerol-3-phosphate pool formation and breakdown
   1-acylglycerol-3P pool ⇌ 0.0004 1-acylglycerol-3P-10,13,16,19-doco + 0.0004 1-acylglycerol-3P-10,13,16-docosa + 0.0004 1-acylglycerol-3P-10-heptade + 0.0004 1-acylglycerol-3P-11,14,17-eico + 0.0004 1-acylglycerol-3P-11,14-eicosa + 0.0004 1-acylglycerol-3P-11-docose + 0.0004 1-acylglycerol-3P-11-eico + 0.0004 1-acylglycerol-3P-12,15,18,21-tetra + 0.0004 1-acylglycerol-3P-13,16,19-doco + 0.0004 1-acylglycerol-3P-13,16-docosa + 0.0004 1-acylglycerol-3P-13-docose + 0.0004 1-acylglycerol-3P-13-eicose + 0.0004 1-acylglycerol-3P-13-octade + 0.0004 1-acylglycerol-3P-15-tetra + 0.0278 1-acylglycerol-3P-4,7,10,13,16,19-doco + 0.0038 1-acylglycerol-3P-4,7,10,13,16-docosa + 0.0116 1-acylglycerol-3P-5,8,11,14,17-eico + 0.0004 1-acylglycerol-3P-5,8,11-eico + 0.0004 1-acylglycerol-3P-5-tetrade + 0.0004 1-acylglycerol-3P-6,9,12,15,18,21-tetra + 0.0004 1-acylglycerol-3P-6,9,12,15,18-tetraco + 0.0025 1-acylglycerol-3P-6,9,12,15-octa + 0.0004 1-acylglycerol-3P-6,9-octa + 0.0059 1-acylglycerol-3P-7,10,13,16,19-docosa + 0.0014 1-acylglycerol-3P-7,10,13,16-docosa + 0.0004 1-acylglycerol-3P-7-hexade + 0.0004 1-acylglycerol-3P-7-octade + 0.0004 1-acylglycerol-3P-7-tetrade + 0.0115 1-acylglycerol-3P-8,11,14,17-eico + 0.0004 1-acylglycerol-3P-8,11-eico + 0.0004 1-acylglycerol-3P-9,12,15,18,21-tetra + 0.0004 1-acylglycerol-3P-9,12,15,18-tetraco + 0.0004 1-acylglycerol-3P-9-eicose + 0.0004 1-acylglycerol-3P-9-heptade + 0.0004 1-acylglycerol-3P-9-octade + 0.0004 1-acylglycerol-3P-9-tetrade + 0.1083 1-acylglycerol-3P-arach + 0.025 1-acylglycerol-3P-cis-vac + 0.0215 1-acylglycerol-3P-dihomo-gamma + 0.0004 1-acylglycerol-3P-docosa + 0.0004 1-acylglycerol-3P-eico + 0.0029 1-acylglycerol-3P-gamma-lin + 0.0004 1-acylglycerol-3P-heneico + 0.0004 1-acylglycerol-3P-heptade + 0.0004 1-acylglycerol-3P-hexacosa + 0.0004 1-acylglycerol-3P-hexecose + 0.0004 1-acylglycerol-3P-laur + 0.1915 1-acylglycerol-3P-lin + 0.0084 1-acylglycerol-3P-linolen + 0.0133 1-acylglycerol-3P-myrist + 0.0004 1-acylglycerol-3P-nanode + 0.1545 1-acylglycerol-3P-ol + 0.222 1-acylglycerol-3P-palm + 0.0219 1-acylglycerol-3P-palmn + 0.0004 1-acylglycerol-3P-pentade + 0.1498 1-acylglycerol-3P-stea + 0.0004 1-acylglycerol-3P-tetraco + 0.0004 1-acylglycerol-3P-trico + 0.0004 1-acylglycerol-3P-tridec  (cytosol)

31. MAR00555
   0.0001 1-acylglycerol-3P-10,13,16,19-doco + 0.0001 1-acylglycerol-3P-10,13,16-docosa + 0.0001 1-acylglycerol-3P-10-heptade + 0.0001 1-acylglycerol-3P-11,14,17-eico + 0.0001 1-acylglycerol-3P-11,14-eicosa + 0.0001 1-acylglycerol-3P-11-docose + 0.0001 1-acylglycerol-3P-11-eico + 0.0001 1-acylglycerol-3P-12,15,18,21-tetra + 0.0001 1-acylglycerol-3P-13,16,19-doco + 0.0001 1-acylglycerol-3P-13,16-docosa + 0.0001 1-acylglycerol-3P-13-docose + 0.0001 1-acylglycerol-3P-13-eicose + 0.0001 1-acylglycerol-3P-13-octade + 0.0001 1-acylglycerol-3P-15-tetra + 0.0005 1-acylglycerol-3P-4,7,10,13,16,19-doco + 0.0001 1-acylglycerol-3P-4,7,10,13,16-docosa + 0.0013 1-acylglycerol-3P-5,8,11,14,17-eico + 0.0001 1-acylglycerol-3P-5,8,11-eico + 0.0001 1-acylglycerol-3P-5-tetrade + 0.0001 1-acylglycerol-3P-6,9,12,15,18,21-tetra + 0.0001 1-acylglycerol-3P-6,9,12,15,18-tetraco + 0.0028 1-acylglycerol-3P-6,9,12,15-octa + 0.0001 1-acylglycerol-3P-6,9-octa + 0.0017 1-acylglycerol-3P-7,10,13,16,19-docosa + 0.0001 1-acylglycerol-3P-7,10,13,16-docosa + 0.0286 1-acylglycerol-3P-7-hexade + 0.0001 1-acylglycerol-3P-7-octade + 0.0001 1-acylglycerol-3P-7-tetrade + 0.0001 1-acylglycerol-3P-8,11,14,17-eico + 0.0001 1-acylglycerol-3P-8,11-eico + 0.0001 1-acylglycerol-3P-9,12,15,18,21-tetra + 0.0001 1-acylglycerol-3P-9,12,15,18-tetraco + 0.0001 1-acylglycerol-3P-9-eicose + 0.0001 1-acylglycerol-3P-9-heptade + 0.0001 1-acylglycerol-3P-9-octade + 0.0001 1-acylglycerol-3P-9-tetrade + 0.0024 1-acylglycerol-3P-arach + 0.0208 1-acylglycerol-3P-cis-vac + 0.0013 1-acylglycerol-3P-dihomo-gamma + 0.0001 1-acylglycerol-3P-docosa + 0.0001 1-acylglycerol-3P-eico + 0.0048 1-acylglycerol-3P-gamma-lin + 0.0001 1-acylglycerol-3P-heneico + 0.0001 1-acylglycerol-3P-heptade + 0.0001 1-acylglycerol-3P-hexacosa + 0.0001 1-acylglycerol-3P-hexecose + 0.0001 1-acylglycerol-3P-laur + 0.0741 1-acylglycerol-3P-lin + 0.0037 1-acylglycerol-3P-linolen + 0.0096 1-acylglycerol-3P-myrist + 0.0001 1-acylglycerol-3P-nanode + 0.122 1-acylglycerol-3P-ol + 0.64 1-acylglycerol-3P-palm + 0.0001 1-acylglycerol-3P-palmn + 0.0001 1-acylglycerol-3P-pentade + 0.082 1-acylglycerol-3P-stea + 0.0001 1-acylglycerol-3P-tetraco + 0.0001 1-acylglycerol-3P-trico + 0.0001 1-acylglycerol-3P-tridec → 1-acylglycerol-3P-LD-TG1 pool (liver tissue)  (cytosol)
   Evidence: PMID 16137923

32. MAR00556
   0.0005 1-acylglycerol-3P-10,13,16,19-doco + 0.0005 1-acylglycerol-3P-10,13,16-docosa + 0.0005 1-acylglycerol-3P-10-heptade + 0.0005 1-acylglycerol-3P-11,14,17-eico + 0.0005 1-acylglycerol-3P-11,14-eicosa + 0.0005 1-acylglycerol-3P-11-docose + 0.0005 1-acylglycerol-3P-11-eico + 0.0005 1-acylglycerol-3P-12,15,18,21-tetra + 0.0005 1-acylglycerol-3P-13,16,19-doco + 0.0005 1-acylglycerol-3P-13,16-docosa + 0.0005 1-acylglycerol-3P-13-docose + 0.0005 1-acylglycerol-3P-13-eicose + 0.0005 1-acylglycerol-3P-13-octade + 0.0005 1-acylglycerol-3P-15-tetra + 0.0252 1-acylglycerol-3P-4,7,10,13,16,19-doco + 0.0039 1-acylglycerol-3P-4,7,10,13,16-docosa + 0.0109 1-acylglycerol-3P-5,8,11,14,17-eico + 0.0005 1-acylglycerol-3P-5,8,11-eico + 0.0005 1-acylglycerol-3P-5-tetrade + 0.0005 1-acylglycerol-3P-6,9,12,15,18,21-tetra + 0.0005 1-acylglycerol-3P-6,9,12,15,18-tetraco + 0.0026 1-acylglycerol-3P-6,9,12,15-octa + 0.0005 1-acylglycerol-3P-6,9-octa + 0.0056 1-acylglycerol-3P-7,10,13,16,19-docosa + 0.0011 1-acylglycerol-3P-7,10,13,16-docosa + 0.0105 1-acylglycerol-3P-7-hexade + 0.0005 1-acylglycerol-3P-7-octade + 0.0005 1-acylglycerol-3P-7-tetrade + 0.0178 1-acylglycerol-3P-8,11,14,17-eico + 0.0005 1-acylglycerol-3P-8,11-eico + 0.0005 1-acylglycerol-3P-9,12,15,18,21-tetra + 0.0005 1-acylglycerol-3P-9,12,15,18-tetraco + 0.0005 1-acylglycerol-3P-9-eicose + 0.0005 1-acylglycerol-3P-9-heptade + 0.0005 1-acylglycerol-3P-9-octade + 0.0005 1-acylglycerol-3P-9-tetrade + 0.0709 1-acylglycerol-3P-arach + 0.0271 1-acylglycerol-3P-cis-vac + 0.0228 1-acylglycerol-3P-dihomo-gamma + 0.0005 1-acylglycerol-3P-docosa + 0.0005 1-acylglycerol-3P-eico + 0.0036 1-acylglycerol-3P-gamma-lin + 0.0005 1-acylglycerol-3P-heneico + 0.0005 1-acylglycerol-3P-heptade + 0.0005 1-acylglycerol-3P-hexacosa + 0.0005 1-acylglycerol-3P-hexecose + 0.0005 1-acylglycerol-3P-laur + 0.2479 1-acylglycerol-3P-lin + 0.0047 1-acylglycerol-3P-linolen + 0.0054 1-acylglycerol-3P-myrist + 0.0005 1-acylglycerol-3P-nanode + 0.1143 1-acylglycerol-3P-ol + 0.2781 1-acylglycerol-3P-palm + 0.0005 1-acylglycerol-3P-palmn + 0.0005 1-acylglycerol-3P-pentade + 0.1271 1-acylglycerol-3P-stea + 0.0005 1-acylglycerol-3P-tetraco + 0.0005 1-acylglycerol-3P-trico + 0.0005 1-acylglycerol-3P-tridec → 1-acylglycerol-3P-LD-PC pool (liver tissue)  (cytosol)
   Evidence: PMID 16137924

33. MAR00557
   0.0005 1-acylglycerol-3P-10,13,16,19-doco + 0.0005 1-acylglycerol-3P-10,13,16-docosa + 0.0005 1-acylglycerol-3P-10-heptade + 0.0005 1-acylglycerol-3P-11,14,17-eico + 0.0005 1-acylglycerol-3P-11,14-eicosa + 0.0005 1-acylglycerol-3P-11-docose + 0.0005 1-acylglycerol-3P-11-eico + 0.0005 1-acylglycerol-3P-12,15,18,21-tetra + 0.0005 1-acylglycerol-3P-13,16,19-doco + 0.0005 1-acylglycerol-3P-13,16-docosa + 0.0005 1-acylglycerol-3P-13-docose + 0.0005 1-acylglycerol-3P-13-eicose + 0.0005 1-acylglycerol-3P-13-octade + 0.0005 1-acylglycerol-3P-15-tetra + 0.0459 1-acylglycerol-3P-4,7,10,13,16,19-doco + 0.0052 1-acylglycerol-3P-4,7,10,13,16-docosa + 0.0221 1-acylglycerol-3P-5,8,11,14,17-eico + 0.0005 1-acylglycerol-3P-5,8,11-eico + 0.0005 1-acylglycerol-3P-5-tetrade + 0.0005 1-acylglycerol-3P-6,9,12,15,18,21-tetra + 0.0005 1-acylglycerol-3P-6,9,12,15,18-tetraco + 0.0025 1-acylglycerol-3P-6,9,12,15-octa + 0.0005 1-acylglycerol-3P-6,9-octa + 0.0067 1-acylglycerol-3P-7,10,13,16,19-docosa + 0.0007 1-acylglycerol-3P-7,10,13,16-docosa + 0.0327 1-acylglycerol-3P-7-hexade + 0.0005 1-acylglycerol-3P-7-octade + 0.0005 1-acylglycerol-3P-7-tetrade + 0.0163 1-acylglycerol-3P-8,11,14,17-eico + 0.0005 1-acylglycerol-3P-8,11-eico + 0.0005 1-acylglycerol-3P-9,12,15,18,21-tetra + 0.0005 1-acylglycerol-3P-9,12,15,18-tetraco + 0.0005 1-acylglycerol-3P-9-eicose + 0.0005 1-acylglycerol-3P-9-heptade + 0.0005 1-acylglycerol-3P-9-octade + 0.0005 1-acylglycerol-3P-9-tetrade + 0.2125 1-acylglycerol-3P-arach + 0.0285 1-acylglycerol-3P-cis-vac + 0.0411 1-acylglycerol-3P-dihomo-gamma + 0.0005 1-acylglycerol-3P-docosa + 0.0005 1-acylglycerol-3P-eico + 0.0011 1-acylglycerol-3P-gamma-lin + 0.0005 1-acylglycerol-3P-heneico + 0.0005 1-acylglycerol-3P-heptade + 0.0005 1-acylglycerol-3P-hexacosa + 0.0005 1-acylglycerol-3P-hexecose + 0.0005 1-acylglycerol-3P-laur + 0.1312 1-acylglycerol-3P-lin + 0.0166 1-acylglycerol-3P-linolen + 0.0319 1-acylglycerol-3P-myrist + 0.0005 1-acylglycerol-3P-nanode + 0.0619 1-acylglycerol-3P-ol + 0.1243 1-acylglycerol-3P-palm + 0.0005 1-acylglycerol-3P-palmn + 0.0005 1-acylglycerol-3P-pentade + 0.1983 1-acylglycerol-3P-stea + 0.0005 1-acylglycerol-3P-tetraco + 0.0005 1-acylglycerol-3P-trico + 0.0005 1-acylglycerol-3P-tridec → 1-acylglycerol-3P-LD-PE pool (liver tissue)  (cytosol)
   Evidence: PMID 16137925